Biosynthesis of nucleotide sugars - Herbiconiux sp. L3-i23
KEGG pathway heh01250
Organism: Herbiconiux sp. L3-i23 (Prokaryotes > Bacteria > Actinomycetota > Herbiconiux)
The steps and any description are KEGG's general ones. This genome's genes are matched to them by orthology.
Class: Pathway map

UDP-MurNAc biosynthesis, Fru-6P => UDP-MurNAc (module M00995, complete in this genome)
1) D-Fructose 6-phosphate => D-Glucosamine 6-phosphate. L-Glutamine + D-Fructose 6-phosphate <=> L-Glutamate + D-Glucosamine 6-phosphate (R00768, EC 2.6.1.16). Catalysed by glutamine---fructose-6-phosphate transaminase (isomerizing): glmD (L3i23_19450), glmS (L3i23_26140).
2) D-Glucosamine 6-phosphate => alpha-D-Glucosamine 1-phosphate. alpha-D-Glucosamine 1-phosphate <=> D-Glucosamine 6-phosphate (R02060, EC 5.4.2.10). Catalysed by phosphoglucosamine mutase: glmM (L3i23_26160).
3) alpha-D-Glucosamine 1-phosphate => N-Acetyl-alpha-D-glucosamine 1-phosphate. Acetyl-CoA + alpha-D-Glucosamine 1-phosphate <=> CoA + N-Acetyl-alpha-D-glucosamine 1-phosphate (R05332, EC 2.3.1.157). Catalysed by bifunctional UDP-N-acetylglucosamine pyrophosphorylase / glucosamine-1-phosphate N-acetyltransferase: glmU (L3i23_24020).
4) N-Acetyl-alpha-D-glucosamine 1-phosphate => UDP-N-acetyl-alpha-D-glucosamine. UTP + N-Acetyl-alpha-D-glucosamine 1-phosphate <=> Diphosphate + UDP-N-acetyl-alpha-D-glucosamine (R00416, EC 2.7.7.23). Catalysed by bifunctional UDP-N-acetylglucosamine pyrophosphorylase / glucosamine-1-phosphate N-acetyltransferase: glmU.
5) UDP-N-acetyl-alpha-D-glucosamine => UDP-N-acetyl-3-(1-carboxyvinyl)-D-glucosamine. Phosphoenolpyruvate + UDP-N-acetyl-alpha-D-glucosamine <=> UDP-N-acetyl-3-(1-carboxyvinyl)-D-glucosamine + Orthophosphate (R00660, EC 2.5.1.7). Catalysed by UDP-N-acetylglucosamine 1-carboxyvinyltransferase: murA (L3i23_06020).
6) UDP-N-acetyl-3-(1-carboxyvinyl)-D-glucosamine => UDP-N-acetylmuramate. UDP-N-acetylmuramate + NAD+ <=> UDP-N-acetyl-3-(1-carboxyvinyl)-D-glucosamine + NADH + H+ (R03191, EC 1.3.1.98). Catalysed by UDP-N-acetylmuramate dehydrogenase: murB (L3i23_01580). Alternatively: UDP-N-acetylmuramate + NADP+ <=> UDP-N-acetyl-3-(1-carboxyvinyl)-D-glucosamine + NADPH + H+ (R03192, EC 1.3.1.98). Catalysed by UDP-N-acetylmuramate dehydrogenase: murB.

UDP-Glc biosynthesis, Glc => UDP-Glc (module M00549, complete in this genome)
1) alpha-D-Glucose => alpha-D-Glucose 6-phosphate. ATP + alpha-D-Glucose <=> ADP + alpha-D-Glucose 6-phosphate (R01786, EC 2.7.1.2). Catalysed by glucokinase: L3i23_08500, L3i23_11620. Alternatively: Polyphosphate + alpha-D-Glucose <=> Polyphosphate + alpha-D-Glucose 6-phosphate (R02189, EC 2.7.1.63). Catalysed by polyphosphate glucokinase: L3i23_16870.
2) alpha-D-Glucose 6-phosphate => D-Glucose 1-phosphate. D-Glucose 1-phosphate <=> alpha-D-Glucose 6-phosphate (R00959, EC 5.4.2.2). Catalysed by phosphoglucomutase: L3i23_00930.
3) D-Glucose 1-phosphate => UDP-glucose. UTP + D-Glucose 1-phosphate <=> Diphosphate + UDP-glucose (R00289, EC 2.7.7.9). Catalysed by UTP--glucose-1-phosphate uridylyltransferase: L3i23_24510.

GDP-Man biosynthesis, Fru-6P => GDP-Man (module M01000, complete in this genome)
1) D-Fructose 6-phosphate <=> D-Mannose 6-phosphate. D-Mannose 6-phosphate <=> D-Fructose 6-phosphate (R00772, EC 5.3.1.8). Catalysed by mannose-6-phosphate isomerase: L3i23_04440.
2) D-Mannose 6-phosphate <=> D-Mannose 1-phosphate (R01818, EC 5.4.2.8). Catalysed by phosphomannomutase: L3i23_03610.
3) D-Mannose 1-phosphate => GDP-mannose. GTP + D-Mannose 1-phosphate <=> Diphosphate + GDP-mannose (R00885, EC 2.7.7.13). Catalysed by mannose-1-phosphate guanylyltransferase: L3i23_03480.

UDP-Gal biosynthesis, Gal => UDP-Gal (module M00554, complete in this genome)
1) alpha-D-Galactose => alpha-D-Galactose 1-phosphate. ATP + alpha-D-Galactose <=> ADP + alpha-D-Galactose 1-phosphate (R01092, EC 2.7.1.6). Catalysed by galactokinase: galK (L3i23_25500).
2) alpha-D-Galactose 1-phosphate => UDP-alpha-D-galactose. UDP-glucose + alpha-D-Galactose 1-phosphate <=> D-Glucose 1-phosphate + UDP-alpha-D-galactose (R00955, EC 2.7.7.12). Catalysed by UDPglucose--hexose-1-phosphate uridylyltransferase: galT (L3i23_25490).

UDP-Galf biosynthesis, UDP-Glc => UDP-Galf (module M01004, complete in this genome)
1) UDP-glucose <=> UDP-alpha-D-galactose (R00291, EC 5.1.3.2). Catalysed by UDP-glucose 4-epimerase: L3i23_04500.
2) UDP-alpha-D-galactose <=> UDP-alpha-D-galactofuranose (R00505, EC 5.4.99.9). Catalysed by UDP-galactopyranose mutase: L3i23_03940.

ADP-LDmanHep biosynthesis, sedoheptulose-7P => ADP-LDmanHep (module M00064, partly present)
1) Sedoheptulose 7-phosphate <=> D-glycero-beta-D-manno-Heptose 7-phosphate (R05645, EC 5.3.1.28). Catalysed by D-sedoheptulose 7-phosphate isomerase: gmhA_1 (L3i23_03970), gmhA_2 (L3i23_05090).
2) D-glycero-beta-D-manno-Heptose 7-phosphate => D-glycero-beta-D-manno-Heptose 1,7-bisphosphate. ATP + D-glycero-beta-D-manno-Heptose 7-phosphate <=> ADP + D-glycero-beta-D-manno-Heptose 1,7-bisphosphate (R05646, EC 2.7.1.167). Catalysed by D-beta-D-heptose 7-phosphate kinase / D-beta-D-heptose 1-phosphate adenosyltransferase: hldE_1 (L3i23_03980), hldE_2 (L3i23_21010).
3) D-glycero-beta-D-manno-Heptose 1,7-bisphosphate => D-glycero-beta-D-manno-Heptose 1-phosphate. D-glycero-beta-D-manno-Heptose 1,7-bisphosphate + H2O <=> D-glycero-beta-D-manno-Heptose 1-phosphate + Orthophosphate (R05647, EC 3.1.3.82). Catalysed by D-glycero-D-manno-heptose 1,7-bisphosphate phosphatase: gmhB (L3i23_03960).
4) D-glycero-beta-D-manno-Heptose 1-phosphate => ADP-D-glycero-beta-D-manno-heptose. ATP + D-glycero-beta-D-manno-Heptose 1-phosphate <=> Diphosphate + ADP-D-glycero-beta-D-manno-heptose (R05644, EC 2.7.7.70). Catalysed by D-beta-D-heptose 7-phosphate kinase / D-beta-D-heptose 1-phosphate adenosyltransferase: hldE_1, hldE_2.
5) ADP-D-glycero-beta-D-manno-heptose => ADP-L-glycero-beta-D-manno-heptose. Reaction R05176. No gene is listed for this step.

dTDP-L-Rha biosynthesis, Glc-1P => dTDP-L-Rha (module M00793, partly present)
1) D-Glucose 1-phosphate => dTDP-glucose. dTTP + D-Glucose 1-phosphate <=> Diphosphate + dTDP-glucose (R02328, EC 2.7.7.24). Catalysed by glucose-1-phosphate thymidylyltransferase: L3i23_04090.
2) dTDP-glucose => dTDP-4-oxo-6-deoxy-D-glucose. dTDP-glucose <=> dTDP-4-oxo-6-deoxy-D-glucose + H2O (R06513, EC 4.2.1.46). Catalysed by dTDP-glucose 4,6-dehydratase: L3i23_04100.
3) dTDP-4-oxo-6-deoxy-D-glucose => dTDP-4-dehydro-beta-L-rhamnose. Reaction R06514. No gene is listed for this step.
4) dTDP-4-dehydro-beta-L-rhamnose => dTDP-L-rhamnose. Reaction R02777. No gene is listed for this step.

GDP-DDmanHep biosynthesis, sedoheptulose-7P => GDP-DDmanHep (module M01028, partly present)
1) Sedoheptulose 7-phosphate <=> D-glycero-alpha-D-manno-Heptose 7-phosphate (R09769, EC 5.3.1.28). Catalysed by D-sedoheptulose 7-phosphate isomerase: gmhA_1, gmhA_2.
2) D-glycero-alpha-D-manno-Heptose 7-phosphate => D-glycero-alpha-D-manno-Heptose 1,7-bisphosphate. Reaction R09770. No gene is listed for this step.
3) D-glycero-alpha-D-manno-Heptose 1,7-bisphosphate => D-glycero-alpha-D-manno-Heptose 1-phosphate. D-glycero-alpha-D-manno-Heptose 1,7-bisphosphate + H2O <=> D-glycero-alpha-D-manno-Heptose 1-phosphate + Orthophosphate (R09771, EC 3.1.3.83). Catalysed by D-glycero-D-manno-heptose 1,7-bisphosphate phosphatase: gmhB.
4) D-glycero-alpha-D-manno-Heptose 1-phosphate => GDP-D-glycero-alpha-D-manno-heptose. Reaction R09772. No gene is listed for this step.

Further reactions
  GDP-mannose => GDP-4-dehydro-6-deoxy-D-mannose. GDP-mannose <=> GDP-4-dehydro-6-deoxy-D-mannose + H2O (R00888, EC 4.2.1.47). Catalysed by GDPmannose 4,6-dehydratase: gmd_1 (L3i23_04450), gmd_2 (L3i23_04460).
  UDP-glucose => UDP-glucuronate. UDP-glucose + H2O + 2 NAD+ <=> UDP-glucuronate + 2 NADH + 2 H+ (R00286, EC 1.1.1.22). Catalysed by UDPglucose 6-dehydrogenase: L3i23_04470.
  D-Glucose 1-phosphate => ADP-glucose. ATP + D-Glucose 1-phosphate <=> Diphosphate + ADP-glucose (R00948, EC 2.7.7.27). Catalysed by glucose-1-phosphate adenylyltransferase: glgC (L3i23_14740).
  alpha-D-Glucose 6-phosphate <=> D-Fructose 6-phosphate (R13199, EC 5.3.1.9). Catalysed by glucose-6-phosphate isomerase: pgi_1 (L3i23_15000), pgi_2 (L3i23_27230).
  UDP-L-arabinose <=> UDP-L-arabinofuranose (R09009, EC 5.4.99.9). Catalysed by UDP-galactopyranose mutase: L3i23_03940.
  D-Fructose => D-Fructose 6-phosphate. ATP + D-Fructose <=> ADP + D-Fructose 6-phosphate (R00760, EC 2.7.1.4). Catalysed by fructokinase: L3i23_21060, L3i23_22000.

Modules complete in this genome
  UDP-Glc biosynthesis, Glc => UDP-Glc (M00549)
  UDP-Gal biosynthesis, Gal => UDP-Gal (M00554)
  UDP-GlcNAc biosynthesis, prokaryotes, Fru-6P => UDP-GlcNAc (M00909)
  UDP-MurNAc biosynthesis, Fru-6P => UDP-MurNAc (M00995)
  UDP-Galf biosynthesis, UDP-Glc => UDP-Galf (M01004)
  GDP-Man biosynthesis, Fru-6P => GDP-Man (M01000)
